Steroid biosynthesis in Nostoc punctiforme (strain ATCC 29133 / PCC 73102)
Subsystem of Path2Models BMID000000140371, a genome-scale metabolic model of Nostoc punctiforme (strain ATCC 29133 / PCC 73102). It holds 3 reactions and 3 genes.
The model assigns no subsystems; reactions are grouped by the KEGG pathway of their KEGG reaction, so a group may be only a fragment of its pathway. Arrows are two-way because the pipeline did not curate directions.

1. farnesyl-diphosphate:farnesyl-diphosphate farnesyltransferase, EC 2.5.1.-, 2.5.1.103, 2.5.1.21, 2.5.1.96
   2 Farnesyl diphosphate <=> diphosphate(3-) + presqualene diphosphate  (intracellular)
   Genes: Npun_R2917 or MetaCyc_GJNP_2680_MONOMER or MetaCyc_GJNP_2852_MONOMER

2. presqualene-diphosphate diphosphate-lyase (reducing, squalene-forming), EC 1.3.1.-, 1.3.1.96, 2.5.1.21
   H(+) + presqualene diphosphate + NADPH <=> diphosphate(3-) + squalene + NADP(+)  (intracellular)
   Genes: Npun_R2917 or MetaCyc_GJNP_2680_MONOMER or MetaCyc_GJNP_2852_MONOMER

3. sterol,NADPH:oxygen oxidoreductase (14-methyl cleaving), EC 1.14.13.70
   4 H2O + formate + 3 NADP(+) + 4α-methyl-5α-ergosta-8,14,24(28)-trien-3β-ol <=> 2 H(+) + obtusifoliol + 3 dioxygen + 3 NADPH  (intracellular)

Genes: Npun_R2917, MetaCyc_GJNP_2680_MONOMER, MetaCyc_GJNP_2852_MONOMER